Pathway: Metabolic pathways - Blastochloris viridis (part 6 of 7)
KEGG pathway bvr01100
Organism: Blastochloris viridis (Prokaryotes > Bacteria > Alphaproteobacteria > Blastochloris)
Derived from the reference map by orthology, which does not show that the pathway is active here.

[Further reactions]
2-Oxoglutarate <=> L-Glutamate. 2 L-Glutamate + NADP+ <=> L-Glutamine + 2-Oxoglutarate + NADPH + H+ (R00114, EC 1.4.1.13). Catalysed by glutamate synthase (NADPH) large chain: BVIR_2568; glutamate synthase (NADPH) small chain: BVIR_2293, BVIR_2569.
L-Glutamate <=> (S)-1-Pyrroline-5-carboxylate. (S)-1-Pyrroline-5-carboxylate + NAD+ + 2 H2O <=> L-Glutamate + NADH + H+ (R00707, EC 1.2.1.88). Catalysed by RHH-type transcriptional regulator, proline utilization regulon repressor / proline dehydrogenase / delta 1-pyrroline-5-carboxylate dehydrogenase: BVIR_1444.
(4R)-4-Hydroxy-2-oxoglutarate <=> L-erythro-4-Hydroxyglutamate. L-erythro-4-Hydroxyglutamate + 2-Oxoglutarate <=> (4R)-4-Hydroxy-2-oxoglutarate + L-Glutamate (R05052, EC 2.6.1.1). Catalysed by aspartate aminotransferase: BVIR_862.
L-erythro-4-Hydroxyglutamate <=> L-1-Pyrroline-3-hydroxy-5-carboxylate. L-1-Pyrroline-3-hydroxy-5-carboxylate + NAD+ + 2 H2O <=> L-erythro-4-Hydroxyglutamate + NADH + H+ (R04444, EC 1.2.1.88). Catalysed by RHH-type transcriptional regulator, proline utilization regulon repressor / proline dehydrogenase / delta 1-pyrroline-5-carboxylate dehydrogenase: BVIR_1444.
L-erythro-4-Hydroxyglutamate <=> L-1-Pyrroline-3-hydroxy-5-carboxylate. L-1-Pyrroline-3-hydroxy-5-carboxylate + NADP+ + 2 H2O <=> L-erythro-4-Hydroxyglutamate + NADPH + H+ (R04445, EC 1.2.1.88). Catalysed by RHH-type transcriptional regulator, proline utilization regulon repressor / proline dehydrogenase / delta 1-pyrroline-5-carboxylate dehydrogenase: BVIR_1444.
L-erythro-4-Hydroxyglutamate <=> L-4-Hydroxyglutamate semialdehyde. L-erythro-4-Hydroxyglutamate + NADH + H+ <=> L-4-Hydroxyglutamate semialdehyde + NAD+ + H2O (R05051, EC 1.2.1.88). Catalysed by RHH-type transcriptional regulator, proline utilization regulon repressor / proline dehydrogenase / delta 1-pyrroline-5-carboxylate dehydrogenase: BVIR_1444.
(4R)-4-Hydroxy-2-oxoglutarate <=> L-erythro-4-Hydroxyglutamate. D-Aspartate + (4R)-4-Hydroxy-2-oxoglutarate <=> Oxaloacetate + L-erythro-4-Hydroxyglutamate (R05053, EC 2.6.1.21). Catalysed by D-alanine transaminase: BVIR_1914.
Pyridoxine <=> Pyridoxine phosphate. ATP + Pyridoxine <=> ADP + Pyridoxine phosphate (R01909, EC 2.7.1.35). Catalysed by pyridoxine kinase: BVIR_3208.
Acetate <=> Acetyl adenylate. ATP + Acetate <=> Diphosphate + Acetyl adenylate (R00316, EC 6.2.1.1). Catalysed by acetyl-CoA synthetase: BVIR_140, BVIR_252, BVIR_374.
Acetyl adenylate <=> Acetyl-CoA. Acetyl adenylate + CoA <=> AMP + Acetyl-CoA (R00236, EC 6.2.1.1). Catalysed by acetyl-CoA synthetase: BVIR_140, BVIR_252, BVIR_374.
Acetaldehyde <=> Acetate. Acetaldehyde + NADP+ + H2O <=> Acetate + NADPH + H+ (R00711, EC 1.2.1.-). Catalysed by aldehyde dehydrogenase: BVIR_1129.
Methylphosphonate <=> alpha-D-Ribose 1-methylphosphonate 5-triphosphate. ATP + Methylphosphonate <=> alpha-D-Ribose 1-methylphosphonate 5-triphosphate + Adenine (R10185, EC 2.7.8.37). Catalysed by alpha-D-ribose 1-methylphosphonate 5-triphosphate synthase subunit PhnL: BVIR_1283; alpha-D-ribose 1-methylphosphonate 5-triphosphate synthase subunit PhnI: BVIR_1280; alpha-D-ribose 1-methylphosphonate 5-triphosphate synthase subunit PhnH: BVIR_1279; alpha-D-ribose 1-methylphosphonate 5-triphosphate synthase subunit PhnG: BVIR_1278.
alpha-D-Ribose 1-methylphosphonate 5-triphosphate <=> alpha-D-Ribose 1-methylphosphonate 5-phosphate. alpha-D-Ribose 1-methylphosphonate 5-triphosphate + H2O <=> alpha-D-Ribose 1-methylphosphonate 5-phosphate + Diphosphate (R10186, EC 3.6.1.63). Catalysed by alpha-D-ribose 1-methylphosphonate 5-triphosphate diphosphatase: BVIR_1284.
alpha-D-Ribose 1-methylphosphonate 5-phosphate <=> alpha-D-Ribose 1,2-cyclic phosphate 5-phosphate. alpha-D-Ribose 1-methylphosphonate 5-phosphate + S-Adenosyl-L-methionine + Reduced acceptor <=> alpha-D-Ribose 1,2-cyclic phosphate 5-phosphate + Methane + L-Methionine + 5'-Deoxyadenosine + Acceptor (R10204, EC 4.7.1.1). Catalysed by alpha-D-ribose 1-methylphosphonate 5-phosphate C-P lyase: BVIR_1281.
alpha-D-Ribose 1,2-cyclic phosphate 5-phosphate <=> D-Ribose 1,5-bisphosphate. alpha-D-Ribose 1,2-cyclic phosphate 5-phosphate + H2O <=> D-Ribose 1,5-bisphosphate (R10205, EC 3.1.4.55). Catalysed by phosphoribosyl 1,2-cyclic phosphate phosphodiesterase: BVIR_1635.
D-Ribose 1,5-bisphosphate <=> 5-Phospho-alpha-D-ribose 1-diphosphate. D-Ribose 1,5-bisphosphate + ATP <=> 5-Phospho-alpha-D-ribose 1-diphosphate + ADP (R06836, EC 2.7.4.23). Catalysed by ribose 1,5-bisphosphokinase: BVIR_1285.
Pyruvate <=> (R)-Lactate. (R)-Lactate + 2 Ferricytochrome c <=> Pyruvate + 2 Ferrocytochrome c + 2 H+ (R00197, EC 1.1.2.4). Catalysed by D-lactate dehydrogenase (cytochrome): BVIR_1583, BVIR_2729.
Acetyl phosphate <=> Acetate. Acetyl phosphate + H2O <=> Acetate + Orthophosphate (R00317, EC 3.6.1.7). Catalysed by acylphosphatase: BVIR_1416.
Pyruvate <=> (R)-Lactate. (R)-Lactate + NAD+ <=> Pyruvate + NADH + H+ (R00704, EC 1.1.1.28). Catalysed by D-lactate dehydrogenase: BVIR_1953.
Pyruvate <=> L-Cysteine. L-Cysteine + H2O <=> Hydrogen sulfide + Pyruvate + Ammonia (R00782, EC 4.4.1.1, 4.4.1.13). Catalysed by cystathionine gamma-lyase: BVIR_362; cysteine-S-conjugate beta-lyase: BVIR_1527.
L-Cystine <=> Thiocysteine. L-Cystine + H2O <=> Pyruvate + Ammonia + Thiocysteine (R02408, EC 4.4.1.1, 4.4.1.13). Catalysed by cystathionine gamma-lyase: BVIR_362; cysteine-S-conjugate beta-lyase: BVIR_1527.
L-Cysteate <=> 3-Sulfopyruvate. L-Cysteate + 2-Oxoglutarate <=> 3-Sulfopyruvate + L-Glutamate (R02433, EC 2.6.1.1). Catalysed by aspartate aminotransferase: BVIR_862.
Pyruvate <=> D-Alanine. D-Alanine + 2-Oxoglutarate <=> Pyruvate + D-Glutamate (R01148, EC 2.6.1.21). Catalysed by D-alanine transaminase: BVIR_1914.
D-Alanine <=> D-Alanyl-D-alanine. ATP + 2 D-Alanine <=> ADP + Orthophosphate + D-Alanyl-D-alanine (R01150, EC 6.3.2.4). Catalysed by D-alanine-D-alanine ligase: BVIR_209.
Pyruvate <=> D-Alanine. D-Amino acid + Pyruvate <=> 2-Oxo acid + D-Alanine (R01344, EC 2.6.1.21). Catalysed by D-alanine transaminase: BVIR_1914.
Pyruvate <=> Mercaptopyruvate. Mercaptopyruvate + Thioredoxin <=> Hydrogen sulfide + Pyruvate + Thioredoxin disulfide (R03105, EC 2.8.1.2). Catalysed by thiosulfate/3-mercaptopyruvate sulfurtransferase: BVIR_1534.
3-Sulfinylpyruvate <=> 3-Sulfino-L-alanine. 3-Sulfino-L-alanine + 2-Oxoglutarate <=> 3-Sulfinylpyruvate + L-Glutamate (R02619, EC 2.6.1.1). Catalysed by aspartate aminotransferase: BVIR_862.
L-Cysteine + [Enzyme]-cysteine <=> [Enzyme]-S-sulfanylcysteine. [Enzyme]-cysteine + L-Cysteine <=> [Enzyme]-S-sulfanylcysteine + L-Alanine (R07460, EC 2.8.1.7). Catalysed by cysteine desulfurase: BVIR_1138, BVIR_2278.
Mercaptopyruvate <=> L-Cysteine. L-Cysteine + 2-Oxoglutarate <=> Mercaptopyruvate + Glutamate (R00896, EC 2.6.1.1). Catalysed by aspartate aminotransferase: BVIR_862.
Phosphoenolpyruvate <=> Pyruvate. Nucleoside triphosphate + Pyruvate <=> NDP + Phosphoenolpyruvate (R02320, EC 2.7.1.40). Catalysed by pyruvate kinase: BVIR_3018.
Phosphoenolpyruvate <=> Enolpyruvoyl-2-diphospho-5'-guanosine. Phosphoenolpyruvate + GTP <=> Enolpyruvoyl-2-diphospho-5'-guanosine + Diphosphate (R12646, EC 2.7.7.105). Catalysed by 2-phospho-L-lactate/phosphoenolpyruvate guanylyltransferase: BVIR_2252.
Oxaloacetate <=> L-Aspartate. L-Aspartate + H2O + Oxygen <=> Oxaloacetate + Ammonia + Hydrogen peroxide (R00357, EC 1.4.3.16). Catalysed by L-aspartate oxidase: BVIR_3010.
Oxaloacetate <=> Pyruvate. Oxaloacetate + 2 Sodium cation <=> Pyruvate + CO2 + 2 Sodium cation (R12212, EC 7.2.4.2). Catalysed by carboxybiotin decarboxylase: BVIR_2317, BVIR_2319, BVIR_754.
Glyoxylate <=> Glycolate. Glycolate + NAD+ <=> Glyoxylate + NADH + H+ (R00717, EC 1.1.1.26). Catalysed by glyoxylate reductase: BVIR_3149.
2-Oxoglutarate <=> Succinyl-CoA. 2-Oxoglutarate + CoA + NAD+ <=> Succinyl-CoA + CO2 + NADH + H+ (R08549, EC 1.2.1.105). Catalysed by 2-oxoglutarate dehydrogenase E1 component: BVIR_2645; dihydrolipoyl dehydrogenase: BVIR_1925, BVIR_2641; 2-oxoglutarate dehydrogenase E2 component (dihydrolipoamide succinyltransferase): BVIR_2644.
D-Glutamate <=> D-Glutamine. D-Glutamine + H2O <=> D-Glutamate + Ammonia (R01579, EC 3.5.1.2). Catalysed by phosphoribosylformylglycinamidine synthase subunit PurQ / glutaminase: BVIR_1028.
Desmosterol <=> Cholesterol. Cholesterol + NADP+ <=> Desmosterol + H+ + NADPH (R01457, EC 1.3.1.72). Catalysed by Delta24-sterol reductase: BVIR_1714.
7-Dehydrodesmosterol <=> 7-Dehydrocholesterol. 7-Dehydrodesmosterol + NADPH + H+ <=> 7-Dehydrocholesterol + NADP+ (R07507, EC 1.3.1.72). Catalysed by Delta24-sterol reductase: BVIR_1714.
Lathosterol <=> 5alpha-Cholesta-7,24-dien-3beta-ol. Lathosterol + NADP+ <=> 5alpha-Cholesta-7,24-dien-3beta-ol + NADPH + H+ (R05703, EC 1.3.1.72). Catalysed by Delta24-sterol reductase: BVIR_1714.
2-Methylpropanoyl-CoA <=> 2-Methylprop-2-enoyl-CoA. 2-Methylpropanoyl-CoA + Acceptor <=> 2-Methylprop-2-enoyl-CoA + Reduced acceptor (R02661, EC 1.3.8.1). Catalysed by butyryl-CoA dehydrogenase: BVIR_370.
2-Methylprop-2-enoyl-CoA <=> (S)-3-Hydroxyisobutyryl-CoA. 2-Methylprop-2-enoyl-CoA + H2O <=> (S)-3-Hydroxyisobutyryl-CoA (R04224, EC 4.2.1.17). Catalysed by enoyl-CoA hydratase: BVIR_3181.
(S)-3-Hydroxyisobutyrate <=> (S)-Methylmalonate semialdehyde. (S)-3-Hydroxyisobutyrate + NAD+ <=> (S)-Methylmalonate semialdehyde + NADH + H+ (R05066, EC 1.1.1.31). Catalysed by 3-hydroxyisobutyrate dehydrogenase: BVIR_826.
(S)-Methylmalonate semialdehyde <=> Propanoyl-CoA. (S)-Methylmalonate semialdehyde + CoA + NAD+ <=> Propanoyl-CoA + CO2 + NADH + H+ (R00935, EC 1.2.1.27). Catalysed by malonate-semialdehyde dehydrogenase (acetylating) / methylmalonate-semialdehyde dehydrogenase: BVIR_837.
(S)-Methylmalonate semialdehyde <=> L-3-Aminoisobutanoate. L-Alanine + (S)-Methylmalonate semialdehyde <=> Pyruvate + L-3-Aminoisobutanoate (R04187, EC 2.6.1.18). Catalysed by beta-alanine--pyruvate transaminase: BVIR_2715.
D-Phenylalanine <=> Phenylpyruvate. D-Phenylalanine + 2-Oxoglutarate <=> Phenylpyruvate + D-Glutamate (R01582, EC 2.6.1.21). Catalysed by D-alanine transaminase: BVIR_1914.
2-Phenylacetamide <=> Phenylacetic acid. 2-Phenylacetamide + H2O <=> Phenylacetic acid + Ammonia (R02540, EC 3.5.1.4). Catalysed by amidase: BVIR_1900.
3-Fumarylpyruvate <=> Fumarate + Pyruvate. 3-Fumarylpyruvate + H2O <=> Fumarate + Pyruvate (R01085, EC 3.7.1.20). Catalysed by fumarylpyruvate hydrolase: BVIR_1571.
L-Phenylalanine <=> 2-Phenylacetamide. L-Phenylalanine + Oxygen <=> 2-Phenylacetamide + CO2 (R00698, EC 1.11.1.21). Catalysed by catalase-peroxidase: BVIR_203.
Mandelonitrile <=> Prunasin. Prunasin + H2O <=> Mandelonitrile + D-Glucose (R02558, EC 3.2.1.21). Catalysed by beta-glucosidase: BVIR_24.
Prunasin <=> Amygdalin. Prunasin + D-Glucose <=> Amygdalin + H2O (R02985, EC 3.2.1.21). Catalysed by beta-glucosidase: BVIR_24.
Quercetin <=> Isoquercitrin. Isoquercitrin + H2O <=> Quercetin + beta-D-Glucose (R13065, EC 3.2.1.21). Catalysed by beta-glucosidase: BVIR_24.
Ferulate <=> Feruloyl-CoA. Ferulate + CoA + ATP <=> Feruloyl-CoA + Products of ATP breakdown (R05744, EC 6.2.1.34). Catalysed by trans-feruloyl-CoA synthase: BVIR_1681.
4-Coumaryl alcohol <=> p-Hydroxyphenyl lignin (R04007, EC 1.11.1.21). Catalysed by catalase-peroxidase: BVIR_203.
Coniferyl alcohol <=> Guaiacyl lignin (R02596, EC 1.11.1.21). Catalysed by catalase-peroxidase: BVIR_203.
Sinapyl alcohol <=> Syringyl lignin (R03919, EC 1.11.1.21). Catalysed by catalase-peroxidase: BVIR_203.
Itaconate <=> Itaconyl-CoA. ATP + Itaconate + CoA <=> ADP + Orthophosphate + Itaconyl-CoA (R02404, EC 6.2.1.5). Catalysed by succinyl-CoA synthetase alpha subunit: BVIR_2646; succinyl-CoA synthetase beta subunit: BVIR_2647.
Glycerone phosphate <=> Methylglyoxal. Glycerone phosphate <=> Methylglyoxal + Orthophosphate (R01016, EC 4.2.3.3). Catalysed by methylglyoxal synthase: BVIR_522.
GTP <=> GMP. GTP + H2O <=> GMP + Diphosphate (R00426, EC 3.6.1.9). Catalysed by nucleoside triphosphate diphosphatase: BVIR_1640.
GTP <=> Guanosine 3'-diphosphate 5'-triphosphate. ATP + GTP <=> AMP + Guanosine 3'-diphosphate 5'-triphosphate (R00429, EC 2.7.6.5). Catalysed by GTP diphosphokinase / guanosine-3',5'-bis(diphosphate) 3'-diphosphatase: BVIR_808.
Guanosine 3'-diphosphate 5'-triphosphate <=> Guanosine 3',5'-bis(diphosphate). Guanosine 3'-diphosphate 5'-triphosphate + H2O <=> Guanosine 3',5'-bis(diphosphate) + Orthophosphate (R03409, EC 3.6.1.11, 3.6.1.40). Catalysed by exopolyphosphatase / guanosine-5'-triphosphate,3'-diphosphate pyrophosphatase: BVIR_1080, BVIR_495.
Guanosine 3',5'-bis(diphosphate) <=> GDP. Guanosine 3',5'-bis(diphosphate) + H2O <=> GDP + Diphosphate (R00336, EC 3.1.7.2). Catalysed by GTP diphosphokinase / guanosine-3',5'-bis(diphosphate) 3'-diphosphatase: BVIR_808.
GDP <=> GTP. GTP + Pyruvate <=> GDP + Phosphoenolpyruvate (R00430, EC 2.7.1.40). Catalysed by pyruvate kinase: BVIR_3018.
Guanine <=> GMP. GMP + Diphosphate <=> Guanine + 5-Phospho-alpha-D-ribose 1-diphosphate (R01229, EC 2.4.2.8). Catalysed by hypoxanthine phosphoribosyltransferase: BVIR_169.
Xanthine <=> Xanthosine 5'-phosphate. Xanthosine 5'-phosphate + Diphosphate <=> Xanthine + 5-Phospho-alpha-D-ribose 1-diphosphate (R02142, EC 2.4.2.8). Catalysed by hypoxanthine phosphoribosyltransferase: BVIR_169.
Xanthosine 5'-phosphate <=> Xanthosine. Xanthosine 5'-phosphate + H2O <=> Xanthosine + Orthophosphate (R02719, EC 3.1.3.5). Catalysed by 5'/3'-nucleotidase: BVIR_1556; 5'-nucleotidase / UDP-sugar diphosphatase: BVIR_1602.
dGTP <=> dGMP. dGTP + H2O <=> dGMP + Diphosphate (R01855, EC 3.6.1.-). Catalysed by XTP/dITP diphosphohydrolase: BVIR_2944.
dGTP <=> Deoxyguanosine. dGTP + H2O <=> Deoxyguanosine + Triphosphate (R01856, EC 3.1.5.1). Catalysed by dGTPase: BVIR_1546.
Deoxyguanosine <=> dGMP. dGMP + H2O <=> Deoxyguanosine + Orthophosphate (R01968, EC 3.1.3.5, 3.1.3.89). Catalysed by 5'/3'-nucleotidase: BVIR_1556; 5'-nucleotidase: BVIR_3197; 5'-nucleotidase / UDP-sugar diphosphatase: BVIR_1602.
GTP <=> dGTP. GTP + Formate <=> dGTP + CO2 + H2O (R11633, EC 1.1.98.6). Catalysed by ribonucleoside-triphosphate reductase (formate): BVIR_2110.
Dihydrofolate <=> Folate. Dihydrofolate + NAD+ <=> Folate + NADH + H+ (R02235, EC 1.5.1.3). Catalysed by dihydrofolate reductase: BVIR_3050.
Folate <=> Tetrahydrofolate. Tetrahydrofolate + 2 NAD+ <=> Folate + 2 NADH + 2 H+ (R00937, EC 1.5.1.3). Catalysed by dihydrofolate reductase: BVIR_3050.
Tetrahydrofolate <=> 10-Formyltetrahydrofolate. 10-Formyltetrahydrofolate + H2O <=> Formate + Tetrahydrofolate (R00944, EC 3.5.1.10). Catalysed by formyltetrahydrofolate deformylase: BVIR_417.
Folinic acid <=> 5,10-Methenyltetrahydrofolate. ATP + Folinic acid + H+ <=> ADP + Orthophosphate + 5,10-Methenyltetrahydrofolate (R02301, EC 6.3.3.2). Catalysed by 5-formyltetrahydrofolate cyclo-ligase: BVIR_240.
Tetrahydrofolate <=> 10-Formyltetrahydrofolate. L-Methionyl-tRNA + 10-Formyltetrahydrofolate <=> Tetrahydrofolate + N-Formylmethionyl-tRNA (R03940, EC 2.1.2.9). Catalysed by methionyl-tRNA formyltransferase: BVIR_3107.
Tetrahydrofolate <=> 5,10-Methenyltetrahydrofolate. 5'-Phosphoribosylglycinamide + 5,10-Methenyltetrahydrofolate + H2O <=> 5'-Phosphoribosyl-N-formylglycinamide + Tetrahydrofolate (R04326, EC 2.1.2.2). Catalysed by phosphoribosylglycinamide formyltransferase 1: BVIR_1074.
Folate <=> Tetrahydrofolate. Tetrahydrofolate + 2 NADP+ <=> Folate + 2 NADPH + 2 H+ (R00940, EC 1.5.1.3). Catalysed by dihydrofolate reductase: BVIR_3050.
Dihydrofolate <=> Folate. Dihydrofolate + NADP+ <=> Folate + NADPH + H+ (R02236, EC 1.5.1.3). Catalysed by dihydrofolate reductase: BVIR_3050.
L-Methionine <=> Methanethiol. O-Acetyl-L-homoserine + Methanethiol <=> L-Methionine + Acetate (R00651, EC 2.5.1.49). Catalysed by O-acetylhomoserine (thiol)-lyase: BVIR_1581, BVIR_2211, BVIR_492.
Thiosulfate <=> Sulfite. Thiosulfate + Cyanide ion <=> Sulfite + Thiocyanate (R01931, EC 2.8.1.1). Catalysed by thiosulfate/3-mercaptopyruvate sulfurtransferase: BVIR_1534.
Adenosine <=> Adenine. Adenosine + Orthophosphate <=> Adenine + alpha-D-Ribose 1-phosphate (R01561, EC 2.4.2.1). Catalysed by purine-nucleoside/S-methyl-5'-thioadenosine phosphorylase / adenosine deaminase: BVIR_2474.
ATP <=> AMP. ATP + H2O <=> AMP + Diphosphate (R00087, EC 3.6.1.9). Catalysed by nucleoside triphosphate diphosphatase: BVIR_1640.
dATP <=> dADP. dATP + Pyruvate <=> dADP + Phosphoenolpyruvate (R01138, EC 2.7.1.40). Catalysed by pyruvate kinase: BVIR_3018.
dADP <=> dAMP. ATP + dAMP <=> ADP + dADP (R01547, EC 2.7.4.3). Catalysed by adenylate kinase: BVIR_1395.
dAMP <=> Deoxyadenosine. dAMP + H2O <=> Deoxyadenosine + Orthophosphate (R02088, EC 3.1.3.5, 3.1.3.89). Catalysed by 5'/3'-nucleotidase: BVIR_1556; 5'-nucleotidase: BVIR_3197; 5'-nucleotidase / UDP-sugar diphosphatase: BVIR_1602.
ATP <=> dATP. ATP + Formate <=> dATP + CO2 + H2O (R11634, EC 1.1.98.6). Catalysed by ribonucleoside-triphosphate reductase (formate): BVIR_2110.
Phytyl diphosphate <=> Geranylgeranyl diphosphate. Geranylgeranyl diphosphate + 3 H+ + 3 NADPH <=> Phytyl diphosphate + 3 NADP+ (R02063, EC 1.3.1.83). Catalysed by geranylgeranyl diphosphate/geranylgeranyl-bacteriochlorophyllide a reductase: BVIR_564.
IMP <=> Hypoxanthine. IMP + Diphosphate <=> Hypoxanthine + 5-Phospho-alpha-D-ribose 1-diphosphate (R01132, EC 2.4.2.8). Catalysed by hypoxanthine phosphoribosyltransferase: BVIR_169.
Chloroxanthin <=> Demethylspheroidene (R07534, EC 1.3.99.27). Catalysed by 1-hydroxycarotenoid 3,4-desaturase: BVIR_3174.
Dimethylallyl diphosphate <=> tRNA containing 6-isopentenyladenosine. Dimethylallyl diphosphate + tRNA adenine <=> Diphosphate + tRNA containing 6-isopentenyladenosine (R01122, EC 2.5.1.75). Catalysed by tRNA dimethylallyltransferase: BVIR_3016.
D-Fructose 1-phosphate <=> Glycerone phosphate. D-Fructose 1-phosphate <=> Glycerone phosphate + D-Glyceraldehyde (R02568, EC 4.1.2.13). Catalysed by fructose-bisphosphate aldolase, class II: BVIR_581.
D-Mannose <=> D-Mannose 6-phosphate. Protein N(pi)-phospho-L-histidine + D-Mannose <=> Protein histidine + D-Mannose 6-phosphate (R02630, EC 2.7.1.191). Catalysed by mannose PTS system EIIA component: BVIR_2889.
beta-D-Glucose <=> beta-D-Glucose 6-phosphate. ATP + beta-D-Glucose <=> ADP + beta-D-Glucose 6-phosphate (R01600, EC 2.7.1.2). Catalysed by glucokinase: BVIR_2868.
CTP <=> CMP. CTP + H2O <=> CMP + Diphosphate (R00515, EC 3.6.1.9, 3.6.1.-). Catalysed by nucleoside triphosphate diphosphatase: BVIR_1640; nucleoside triphosphate pyrophosphatase: BVIR_3286, BVIR_742.
CMP <=> Cytidine. CMP + H2O <=> Cytidine + Orthophosphate (R00511, EC 3.1.3.5). Catalysed by 5'/3'-nucleotidase: BVIR_1556; 5'-nucleotidase / UDP-sugar diphosphatase: BVIR_1602.
CDP <=> CMP. ATP + CMP <=> ADP + CDP (R00512, EC 2.7.4.25). Catalysed by CMP/dCMP kinase: BVIR_2807.
dCTP <=> dUTP. dCTP + H2O <=> dUTP + Ammonia (R02325, EC 3.5.4.13). Catalysed by dCTP deaminase: BVIR_3221.
dUDP <=> dUMP. ATP + dUMP <=> ADP + dUDP (R02098, EC 2.7.4.9). Catalysed by dTMP kinase: BVIR_1631.
dUTP <=> UTP. UTP + Formate <=> dUTP + CO2 + H2O (R11635, EC 1.1.98.6). Catalysed by ribonucleoside-triphosphate reductase (formate): BVIR_2110.
CTP <=> dCTP. CTP + Formate <=> dCTP + CO2 + H2O (R11636, EC 1.1.98.6). Catalysed by ribonucleoside-triphosphate reductase (formate): BVIR_2110.
L-Lysine <=> (3S)-3,6-Diaminohexanoate (R00461, EC 5.4.3.2). Catalysed by lysine 2,3-aminomutase: BVIR_2978.
Glutaconyl-1-CoA <=> Crotonoyl-CoA. Glutaconyl-1-CoA <=> Crotonoyl-CoA + CO2 (R03028, EC 1.3.8.6, 7.2.4.5). Catalysed by carboxybiotin decarboxylase: BVIR_2317, BVIR_2319, BVIR_754.
D-Lysine <=> 6-Amino-2-oxohexanoate. D-Lysine + 2-Oxo acid <=> 6-Amino-2-oxohexanoate + D-Amino acid (R02851, EC 2.6.1.21). Catalysed by D-alanine transaminase: BVIR_1914.
L-Serine <=> L-Cysteine. L-Serine + Hydrogen sulfide <=> L-Cysteine + H2O (R00891, EC 4.2.1.22). Catalysed by cystathionine beta-synthase: BVIR_363.
L-Serine <=> 5,10-Methylenetetrahydromethanopterin. L-Serine + 5,6,7,8-Tetrahydromethanopterin <=> 5,10-Methylenetetrahydromethanopterin + Glycine + H2O (R09099, EC 2.1.2.1). Catalysed by glycine hydroxymethyltransferase: BVIR_2190.
N-Acetyl-D-glucosamine <=> N-Acetyl-alpha-D-glucosamine 1-phosphate. N-Acetyl-D-glucosamine + ATP <=> N-Acetyl-alpha-D-glucosamine 1-phosphate + ADP (R08968, EC 2.7.1.162, 2.7.1.-). Catalysed by N-acetylmuramate 1-kinase: BVIR_3192.
Chitobiose <=> N-Acetyl-D-glucosamine. Chitobiose + H2O <=> 2 N-Acetyl-D-glucosamine (R00022, EC 3.2.1.52). Catalysed by beta-N-acetylhexosaminidase: BVIR_1549.
Uroporphyrinogen I <=> Coproporphyrinogen I. Uroporphyrinogen I <=> Coproporphyrinogen I + 4 CO2 (R04972, EC 4.1.1.37). Catalysed by uroporphyrinogen decarboxylase: BVIR_3288.
Protoporphyrin <=> Magnesium protoporphyrin. ATP + Protoporphyrin + Magnesium cation + H2O <=> ADP + Orthophosphate + Magnesium protoporphyrin + 2 H+ (R03877, EC 6.6.1.1). Catalysed by magnesium chelatase subunit H: BVIR_572; magnesium chelatase subunit D: BVIR_591; magnesium chelatase subunit I: BVIR_590.
Magnesium protoporphyrin <=> Magnesium protoporphyrin monomethyl ester. S-Adenosyl-L-methionine + Magnesium protoporphyrin <=> S-Adenosyl-L-homocysteine + Magnesium protoporphyrin monomethyl ester (R04237, EC 2.1.1.11). Catalysed by magnesium-protoporphyrin O-methyltransferase: BVIR_574.
Divinylprotochlorophyllide <=> Protochlorophyllide. Divinylprotochlorophyllide + 2 H+ <=> Protochlorophyllide (R06271). Catalysed by divinyl protochlorophyllide a 8-vinyl-reductase: BVIR_768.
Chlorophyllide <=> Chlorophyll a. Chlorophyllide + Phytyl diphosphate <=> Chlorophyll a + Diphosphate (R06284, EC 2.5.1.62). Catalysed by chlorophyll/bacteriochlorophyll a synthase: BVIR_566.
Protochlorophyllide <=> Chlorophyllide. Chlorophyllide + Oxidized ferredoxin + 2 ADP + 2 Orthophosphate <=> Protochlorophyllide + Reduced ferredoxin + 2 ATP + 2 H2O (R06282, EC 1.3.7.7). Catalysed by light-independent protochlorophyllide reductase subunit L: BVIR_573; light-independent protochlorophyllide reductase subunit N: BVIR_570; light-independent protochlorophyllide reductase subunit B: BVIR_571.
Hydroxyproline <=> L-1-Pyrroline-3-hydroxy-5-carboxylate. Hydroxyproline + NAD+ <=> L-1-Pyrroline-3-hydroxy-5-carboxylate + NADH + H+ (R03291, EC 1.5.1.2). Catalysed by pyrroline-5-carboxylate reductase: BVIR_2444.
Hydroxyproline <=> L-1-Pyrroline-3-hydroxy-5-carboxylate. Hydroxyproline + NADP+ <=> L-1-Pyrroline-3-hydroxy-5-carboxylate + NADPH + H+ (R03293, EC 1.5.1.2). Catalysed by pyrroline-5-carboxylate reductase: BVIR_2444.
alpha-D-Ribose 1-phosphate <=> D-Ribose 5-phosphate (R01057, EC 5.4.2.2). Catalysed by phosphoglucomutase: BVIR_2756; phosphomannomutase / phosphoglucomutase: BVIR_2757.
UMP <=> UTP. UTP + H2O <=> UMP + Diphosphate (R00662, EC 3.6.1.9, 3.6.1.-). Catalysed by nucleoside triphosphate diphosphatase: BVIR_1640; nucleoside triphosphate pyrophosphatase: BVIR_3286, BVIR_742.
UMP <=> Uridine. UMP + H2O <=> Uridine + Orthophosphate (R00963, EC 3.1.3.5). Catalysed by 5'/3'-nucleotidase: BVIR_1556; 5'-nucleotidase / UDP-sugar diphosphatase: BVIR_1602.
Thiamin diphosphate <=> Thiamin triphosphate. Thiamin diphosphate + ADP <=> Thiamin triphosphate + AMP (R11319, EC 2.7.4.3). Catalysed by adenylate kinase: BVIR_1395.
Inositol 1-phosphate <=> myo-Inositol. Inositol 1-phosphate + H2O <=> myo-Inositol + Orthophosphate (R01185, EC 3.1.3.25). Catalysed by myo-inositol-1(or 4)-monophosphatase: BVIR_233, BVIR_749.
4-Hydroxybenzoate <=> 3,4-Dihydroxybenzoate. 4-Hydroxybenzoate + Oxygen + NADPH + H+ <=> 3,4-Dihydroxybenzoate + NADP+ + H2O (R01298, EC 1.14.13.2). Catalysed by p-hydroxybenzoate 3-monooxygenase: BVIR_2284.
2-Polyprenyl-6-methoxyphenol <=> 2-Polyprenyl-6-methoxy-1,4-benzoquinone. 2-Polyprenyl-6-methoxyphenol + Oxygen <=> 2-Polyprenyl-6-methoxy-1,4-benzoquinone + H2O (R08773, EC 1.14.13.-). Catalysed by 2-octaprenyl-6-methoxyphenol hydroxylase: BVIR_110, BVIR_1801.
2-Polyprenyl-6-methoxy-1,4-benzoquinone <=> 2-Polyprenyl-3-methyl-6-methoxy-1,4-benzoquinone. 2-Polyprenyl-6-methoxy-1,4-benzoquinone + S-Adenosyl-L-methionine <=> 2-Polyprenyl-3-methyl-6-methoxy-1,4-benzoquinone + S-Adenosyl-L-homocysteine (R08774). Catalysed by demethylmenaquinone methyltransferase / 2-methoxy-6-polyprenyl-1,4-benzoquinol methylase: BVIR_3183, BVIR_562.
Links Ubiquinol and Ubiquinone. 2 Ubiquinol + Oxygen + 4 H+ <=> 2 Ubiquinone + 2 H2O + 4 H+ (R11325, EC 7.1.1.7). Catalysed by cytochrome bd ubiquinol oxidase subunit I: BVIR_2614; cytochrome bd ubiquinol oxidase subunit II: BVIR_2615.
meso-2,6-Diaminoheptanedioate <=> UDP-N-acetylmuramoyl-L-alanyl-gamma-D-glutamyl-meso-2,6-diaminopimelate. ATP + UDP-N-acetylmuramoyl-L-alanyl-D-glutamate + meso-2,6-Diaminoheptanedioate <=> ADP + Orthophosphate + UDP-N-acetylmuramoyl-L-alanyl-gamma-D-glutamyl-meso-2,6-diaminopimelate (R02788, EC 6.3.2.13). Catalysed by UDP-N-acetylmuramoyl-L-alanyl-D-glutamate--2,6-diaminopimelate ligase: BVIR_400.
UDP-N-acetylmuramoyl-L-alanyl-gamma-D-glutamyl-meso-2,6-diaminopimelate <=> UDP-N-acetylmuramoyl-L-alanyl-D-glutamyl-6-carboxy-L-lysyl-D-alanyl-D-alanine. ATP + UDP-N-acetylmuramoyl-L-alanyl-gamma-D-glutamyl-meso-2,6-diaminopimelate + D-Alanyl-D-alanine <=> ADP + Orthophosphate + UDP-N-acetylmuramoyl-L-alanyl-D-glutamyl-6-carboxy-L-lysyl-D-alanyl-D-alanine (R04617, EC 6.3.2.10). Catalysed by UDP-N-acetylmuramoyl-tripeptide--D-alanyl-D-alanine ligase: BVIR_206.
UDP-N-acetylmuramoyl-L-alanyl-D-glutamyl-6-carboxy-L-lysyl-D-alanyl-D-alanine <=> Undecaprenyl-diphospho-N-acetylmuramoyl-L-alanyl-D-glutamyl-meso-2,6-diaminopimeloyl-D-alanyl-D-alanine. UDP-N-acetylmuramoyl-L-alanyl-D-glutamyl-6-carboxy-L-lysyl-D-alanyl-D-alanine + di-trans,poly-cis-Undecaprenyl phosphate <=> UMP + Undecaprenyl-diphospho-N-acetylmuramoyl-L-alanyl-D-glutamyl-meso-2,6-diaminopimeloyl-D-alanyl-D-alanine (R05630, EC 2.7.8.13). Catalysed by phospho-N-acetylmuramoyl-pentapeptide-transferase: BVIR_401.
Undecaprenyl-diphospho-N-acetylmuramoyl-L-alanyl-D-glutamyl-meso-2,6-diaminopimeloyl-D-alanyl-D-alanine <=> Undecaprenyl-diphospho-N-acetylmuramoyl-(N-acetylglucosamine)-L-alanyl-D-glutamyl-meso-2,6-diaminopimeloyl-D-alanyl-D-alanine. Undecaprenyl-diphospho-N-acetylmuramoyl-L-alanyl-D-glutamyl-meso-2,6-diaminopimeloyl-D-alanyl-D-alanine + UDP-N-acetyl-alpha-D-glucosamine <=> Undecaprenyl-diphospho-N-acetylmuramoyl-(N-acetylglucosamine)-L-alanyl-D-glutamyl-meso-2,6-diaminopimeloyl-D-alanyl-D-alanine + UDP (R05032, EC 2.4.1.227). Catalysed by UDP-N-acetylglucosamine--N-acetylmuramyl-(pentapeptide) pyrophosphoryl-undecaprenol N-acetylglucosamine transferase: BVIR_404.
UDP-glucose <=> D-Glucose 1-phosphate. UDP-glucose + H2O <=> UMP + D-Glucose 1-phosphate (R00287, EC 3.6.1.9). Catalysed by nucleoside triphosphate diphosphatase: BVIR_1640.
Sucrose <=> D-Glucose + D-Fructose. Sucrose + H2O <=> D-Fructose + D-Glucose (R00801, EC 3.2.1.20). Catalysed by alpha-glucosidase: BVIR_2509.
UDP-glucose <=> alpha,alpha'-Trehalose 6-phosphate. UDP-glucose + alpha-D-Glucose 6-phosphate <=> UDP + alpha,alpha'-Trehalose 6-phosphate (R02737, EC 2.4.1.15). Catalysed by trehalose 6-phosphate synthase: BVIR_2872.
alpha,alpha'-Trehalose 6-phosphate <=> alpha,alpha-Trehalose. alpha,alpha'-Trehalose 6-phosphate + H2O <=> alpha,alpha-Trehalose + Orthophosphate (R02778, EC 3.1.3.12). Catalysed by trehalose 6-phosphate phosphatase: BVIR_2871.
Cellobiose <=> D-Glucose. Cellobiose + H2O <=> 2 D-Glucose (R00306, EC 3.2.1.21). Catalysed by beta-glucosidase: BVIR_24.
Cellodextrin <=> Cellobiose. Cellodextrin + (n-2) H2O <=> (n-2) D-Glucose + Cellobiose (R02887, EC 3.2.1.21). Catalysed by beta-glucosidase: BVIR_24.
beta-D-Glucoside <=> D-Glucose. beta-D-Glucoside + H2O <=> D-Glucose + ROH (R03527, EC 3.2.1.21). Catalysed by beta-glucosidase: BVIR_24.
2,5-Dioxopentanoate <=> 2-Oxoglutarate. 2,5-Dioxopentanoate + NAD+ + H2O <=> 2-Oxoglutarate + NADH + H+ (R11768, EC 1.2.1.-). Catalysed by alpha-ketoglutaric semialdehyde dehydrogenase: BVIR_1968, BVIR_875.
O-Succinyl-L-homoserine <=> L-Homocysteine. O-Succinyl-L-homoserine + Hydrogen sulfide <=> L-Homocysteine + Succinate (R01288, EC 2.5.1.-). Catalysed by O-succinylhomoserine sulfhydrylase: BVIR_2513.
(Indol-3-yl)acetamide <=> Indole-3-acetate. (Indol-3-yl)acetamide + H2O <=> Indole-3-acetate + Ammonia (R03096, EC 3.5.1.4). Catalysed by amidase: BVIR_1900.
4-Hydroxybenzoyl-CoA <=> 4-Hydroxybenzoate. 4-Hydroxybenzoyl-CoA + H2O <=> 4-Hydroxybenzoate + CoA (R01301, EC 3.1.2.23). Catalysed by 4-hydroxybenzoyl-CoA thioesterase: BVIR_1678.
Phenylacetyl-CoA <=> Phenylacetic acid. Phenylacetyl-CoA + H2O <=> Phenylacetic acid + CoA (R09840, EC 3.1.2.-). Catalysed by acyl-CoA thioesterase: BVIR_464.
3-Hydroxyanthranilate <=> Cinnavalininate. 2 3-Hydroxyanthranilate + 4 Oxygen <=> Cinnavalininate + 2 Superoxide + 2 Hydrogen peroxide + 2 H+ (R02670, EC 1.11.1.21, 1.11.1.6). Catalysed by catalase: BVIR_1638; catalase-peroxidase: BVIR_203.
Nicotinate D-ribonucleotide <=> Deamino-NAD+. Deamino-NAD+ + H2O <=> AMP + Nicotinate D-ribonucleotide (R03004, EC 3.6.1.22, 3.6.1.9). Catalysed by NAD+ diphosphatase: BVIR_2967; nucleoside triphosphate diphosphatase: BVIR_1640.
Nicotinate D-ribonucleotide <=> Nicotinate D-ribonucleoside. Nicotinate D-ribonucleotide + H2O <=> Nicotinate D-ribonucleoside + Orthophosphate (R03346, EC 3.1.3.5). Catalysed by 5'/3'-nucleotidase: BVIR_1556; 5'-nucleotidase / UDP-sugar diphosphatase: BVIR_1602.
NAD+ <=> NADP+. ATP + NAD+ <=> ADP + NADP+ (R00104, EC 2.7.1.23). Catalysed by NAD+ kinase: BVIR_1266.
NAD+ <=> Nicotinamide. NAD+ + Histone N6-acetyl-L-lysine + H2O <=> Nicotinamide + Histone-L-lysine + O-Acetyl-ADP-ribose + H+ (R10633, EC 2.3.1.286). Catalysed by NAD-dependent protein deacetylase/lipoamidase: BVIR_1688.
NAD+ <=> Nicotinamide. NAD+ + Protein N6-acetyl-L-lysine + H2O <=> Nicotinamide + Protein lysine + O-Acetyl-ADP-ribose + H+ (R10634, EC 2.3.1.286). Catalysed by NAD-dependent protein deacetylase/lipoamidase: BVIR_1688.
NAD+ <=> NADP+. NADPH + NAD+ + H+ <=> NADP+ + NADH + H+ (R13176, EC 7.1.1.1). Catalysed by proton-translocating NAD(P)+ transhydrogenase subunit alpha: BVIR_1711, BVIR_1712; proton-translocating NAD(P)+ transhydrogenase subunit beta: BVIR_1713.
dGDP <=> dGTP. dGTP + Pyruvate <=> dGDP + Phosphoenolpyruvate (R01858, EC 2.7.1.40). Catalysed by pyruvate kinase: BVIR_3018.
dGDP <=> dGMP. ATP + dGMP <=> ADP + dGDP (R02090, EC 2.7.4.8). Catalysed by guanylate kinase: BVIR_678.
dCDP <=> dCMP. ATP + dCMP <=> ADP + dCDP (R01665, EC 2.7.4.25). Catalysed by CMP/dCMP kinase: BVIR_2807.
